# Microbial metabolism in diverse environments - Pseudomonas asturiensis (part 2 of 2)
KEGG pathway past01120
Organism: Pseudomonas asturiensis (Prokaryotes > Bacteria > other Gammaproteobacteria > Pseudomonas)
Genes are placed on KEGG's reference pathway by orthology. The organism may not use every step.

Further reactions
- Uroporphyrinogen III <=> Precorrin 2. 2 S-Adenosyl-L-methionine + Uroporphyrinogen III <=> 2 S-Adenosyl-L-homocysteine + Precorrin 2 (R03194, EC 2.1.1.107). Catalysed by uroporphyrin-III C-methyltransferase / precorrin-2 dehydrogenase / sirohydrochlorin ferrochelatase: cobA (N015_11245); uroporphyrin-III C-methyltransferase: cobA (N015_16415); uroporphyrin-III C-methyltransferase: N015_25850.
- Precorrin 2 <=> Sirohydrochlorin. Precorrin 2 + NAD+ <=> Sirohydrochlorin + NADH + H+ (R03947, EC 1.3.1.76). Catalysed by uroporphyrin-III C-methyltransferase / precorrin-2 dehydrogenase / sirohydrochlorin ferrochelatase: cobA.
- Isocitrate <=> Glyoxylate. Isocitrate <=> Succinate + Glyoxylate (R00479, EC 4.1.3.1). Catalysed by isocitrate/methylisocitrate lyase: aceA.
- 3-Phospho-D-glycerate <=> 3-Phosphonooxypyruvate. 3-Phospho-D-glycerate + NAD+ <=> 3-Phosphonooxypyruvate + NADH + H+ (R01513, EC 1.1.1.95). Catalysed by D-3-phosphoglycerate dehydrogenase / 2-oxoglutarate reductase: serA (N015_25365).
- D-Glyceraldehyde 3-phosphate <=> 3-Phospho-D-glycerate. D-Glyceraldehyde 3-phosphate + NADP+ + H2O <=> 3-Phospho-D-glycerate + NADPH + H+ (R01058, EC 1.2.1.9). Catalysed by glyceraldehyde-3-phosphate dehydrogenase (NADP+): N015_11915.
- D-Fructose 6-phosphate <=> D-Erythrose 4-phosphate. D-Fructose 6-phosphate + Orthophosphate <=> Acetyl phosphate + D-Erythrose 4-phosphate + H2O (R00761, EC 4.1.2.22). Catalysed by xylulose-5-phosphate/fructose-6-phosphate phosphoketolase: N015_13940.
- D-Ribose 5-phosphate <=> 5-Phospho-alpha-D-ribose 1-diphosphate. ATP + D-Ribose 5-phosphate <=> AMP + 5-Phospho-alpha-D-ribose 1-diphosphate (R01049, EC 2.7.6.1). Catalysed by ribose-phosphate pyrophosphokinase: prs (N015_05340).
- L-Serine <=> O-Acetyl-L-serine. L-Serine + Acetyl-CoA <=> O-Acetyl-L-serine + CoA (R00586, EC 2.3.1.30). Catalysed by serine O-acetyltransferase: cysE (N015_06750), N015_18420, N015_25090.
- Hydrogen sulfide + O-Acetyl-L-serine <=> Acetate + L-Cysteine. O-Acetyl-L-serine + Hydrogen sulfide <=> L-Cysteine + Acetate (R00897, EC 2.5.1.47). Catalysed by cysteine synthase: cysK (N015_08040).
- L-Serine <=> 5,10-Methylenetetrahydromethanopterin. L-Serine + 5,6,7,8-Tetrahydromethanopterin <=> 5,10-Methylenetetrahydromethanopterin + Glycine + H2O (R09099, EC 2.1.2.1). Catalysed by glycine hydroxymethyltransferase: N015_22610, N015_24500.
- 2-Phospho-D-glycerate <=> 3-Phospho-D-glycerate (R01518, EC 5.4.2.12). Catalysed by 2,3-bisphosphoglycerate-independent phosphoglycerate mutase: N015_02180.
- alpha-D-Glucose 6-phosphate <=> beta-D-Fructose 6-phosphate (R02740, EC 5.3.1.9). Catalysed by glucose-6-phosphate isomerase: N015_05030.
- Homogentisate <=> 4-Maleylacetoacetate. Homogentisate + Oxygen <=> 4-Maleylacetoacetate (R02519, EC 1.13.11.5). Catalysed by homogentisate 1,2-dioxygenase: N015_10405.
- 4-Maleylacetoacetate <=> 4-Fumarylacetoacetate (R03181, EC 5.2.1.2). Catalysed by maleylacetoacetate isomerase: maiA (N015_10390).
- 4-Hydroxybenzoate <=> Phenol. 4-Hydroxybenzoate <=> Phenol + CO2 (R01238, EC 4.1.1.61). Catalysed by flavin prenyltransferase: N015_23255.
- 3,4-Dihydroxybenzoate <=> 3-Carboxy-cis,cis-muconate. 3,4-Dihydroxybenzoate + Oxygen <=> 3-Carboxy-cis,cis-muconate (R01631, EC 1.13.11.3). Catalysed by protocatechuate 3,4-dioxygenase, alpha subunit: pcaG (N015_16105); protocatechuate 3,4-dioxygenase, beta subunit: pcaH (N015_16110).
- 4-Hydroxybenzoate <=> 3,4-Dihydroxybenzoate. 4-Hydroxybenzoate + Oxygen + NADPH + H+ <=> 3,4-Dihydroxybenzoate + NADP+ + H2O (R01298, EC 1.14.13.2). Catalysed by p-hydroxybenzoate 3-monooxygenase: pobA (N015_18285).
- 4-Hydroxybenzoate <=> 4-Hydroxybenzoyl-CoA. 4-Hydroxybenzoyl-CoA + H2O <=> 4-Hydroxybenzoate + CoA (R01301, EC 3.1.2.23). Catalysed by 4-hydroxybenzoyl-CoA thioesterase: ybgC (N015_07685).
- Formaldehyde <=> Formate. Formaldehyde + NAD+ + H2O <=> Formate + NADH + H+ (R00604, EC 1.2.1.46). Catalysed by glutathione-independent formaldehyde dehydrogenase: N015_14870, fdhA (N015_24470).
- S-(Hydroxymethyl)glutathione <=> S-Formylglutathione. S-(Hydroxymethyl)glutathione + NAD+ <=> S-Formylglutathione + NADH + H+ (R06983, EC 1.1.1.284). Catalysed by S-(hydroxymethyl)glutathione dehydrogenase / alcohol dehydrogenase: N015_07455.
- S-Formylglutathione <=> Formate. S-Formylglutathione + H2O <=> Formate + Glutathione (R00527, EC 3.1.2.12). Catalysed by S-formylglutathione hydrolase: fghA (N015_07460).
- Methylamine <=> N-Methyl-L-glutamate. Methylamine + L-Glutamate <=> Ammonia + N-Methyl-L-glutamate (R01586, EC 2.1.1.21). Catalysed by methylamine---glutamate N-methyltransferase subunit A: N015_15660; methylamine---glutamate N-methyltransferase subunit B: N015_15655; methylamine---glutamate N-methyltransferase subunit C: N015_15650.
- 3-Hydroxybenzaldehyde <=> 3-Hydroxybenzoate. 3-Hydroxybenzaldehyde + NAD+ + H2O <=> 3-Hydroxybenzoate + NADH + H+ (R07667, EC 1.2.1.28). Catalysed by benzaldehyde dehydrogenase (NAD): N015_13580.
- 4-Hydroxybenzaldehyde <=> 4-Hydroxybenzoate. 4-Hydroxybenzaldehyde + NAD+ + H2O <=> 4-Hydroxybenzoate + NADH + H+ (R01293, EC 1.2.1.28). Catalysed by benzaldehyde dehydrogenase (NAD): N015_13580.
- D-Gluconic acid <=> 6-Phospho-D-gluconate. ATP + D-Gluconic acid <=> ADP + 6-Phospho-D-gluconate (R01737, EC 2.7.1.12). Catalysed by gluconokinase: N015_10345.
- D-Gluconic acid <=> 2-Keto-D-gluconic acid. D-Gluconic acid + NADP+ <=> 2-Keto-D-gluconic acid + NADPH + H+ (R01739, EC 1.1.1.215). Catalysed by glyoxylate/hydroxypyruvate/2-ketogluconate reductase: N015_05880.
- L-Aspartate 4-semialdehyde <=> (2S,4S)-4-Hydroxy-2,3,4,5-tetrahydrodipicolinate. L-Aspartate 4-semialdehyde + Pyruvate <=> (2S,4S)-4-Hydroxy-2,3,4,5-tetrahydrodipicolinate + H2O (R10147, EC 4.3.3.7). Catalysed by 4-hydroxy-tetrahydrodipicolinate synthase: N015_07860.
- 3-Hydroxypimeloyl-CoA <=> 3-Oxopimeloyl-CoA. 3-Hydroxypimeloyl-CoA + NAD+ <=> 3-Oxopimeloyl-CoA + NADH + H+ (R05305, EC 1.1.1.35). Catalysed by 3-hydroxyacyl-CoA dehydrogenase / enoyl-CoA hydratase / 3-hydroxybutyryl-CoA epimerase / enoyl-CoA isomerase: fadB; 3-hydroxyacyl-CoA dehydrogenase: N015_12585.
- 3-Oxopimeloyl-CoA <=> Glutaryl-CoA. 3-Oxopimeloyl-CoA + CoA <=> Glutaryl-CoA + Acetyl-CoA (R05586, EC 2.3.1.16). Catalysed by acetyl-CoA acyltransferase: fadA.
- Xanthine <=> Urate. Xanthine + NAD+ + H2O <=> Urate + NADH + H+ (R02103, EC 1.17.1.4). Catalysed by xanthine dehydrogenase YagR molybdenum-binding subunit: N015_14975, N015_22675; xanthine dehydrogenase YagS FAD-binding subunit: N015_14980, N015_22680; xanthine dehydrogenase small subunit: xdhA (N015_09925); xanthine dehydrogenase large subunit: xdhB (N015_09920); xanthine dehydrogenase YagT iron-sulfur-binding subunit: N015_14985, N015_22685.
- 5-Hydroxyisourate <=> 5-Hydroxy-2-oxo-4-ureido-2,5-dihydro-1H-imidazole-5-carboxylate. 5-Hydroxyisourate + H2O <=> 5-Hydroxy-2-oxo-4-ureido-2,5-dihydro-1H-imidazole-5-carboxylate (R06601, EC 3.5.2.17). Catalysed by 5-hydroxyisourate hydrolase: uraH (N015_09785).
- (S)-Allantoin <=> Allantoate. (S)-Allantoin + H2O <=> Allantoate (R02425, EC 3.5.2.5). Catalysed by allantoinase: puuE (N015_09780).
- Allantoate <=> (S)-Ureidoglycolate + Urea. Allantoate + H2O <=> (S)-Ureidoglycolate + Urea (R02422, EC 3.5.3.4). Catalysed by allantoicase: alc (N015_09770).
- Urea <=> HCO3- + Ammonia. Urea + 2 H2O <=> HCO3- + 2 Ammonia (R13420, EC 3.5.1.5). Catalysed by urease subunit alpha: ureC (N015_03690); urease subunit beta: N015_03695; urease subunit gamma: N015_03710.
- Ammonia <=> L-Glutamine. ATP + L-Glutamate + Ammonia <=> ADP + Orthophosphate + L-Glutamine (R00253, EC 6.3.1.2). Catalysed by glutamine synthetase: glnT (N015_15665), N015_15790, N015_18235, N015_25025, N015_25430, N015_25435.
- (S)-Allantoin <=> (R)(-)-Allantoin (R03925, EC 5.1.99.3). Catalysed by allantoin racemase: N015_18430.
- Urate <=> 5-Hydroxyisourate. Urate + NADH + H+ + Oxygen <=> 5-Hydroxyisourate + NAD+ + H2O (R09514, EC 1.14.13.113). Catalysed by FAD-dependent urate hydroxylase: N015_14235.
- Acrylic acid <=> Propenoyl-CoA. Acetyl-CoA + Acrylic acid <=> Acetate + Propenoyl-CoA (R05509, EC 2.8.3.12). Catalysed by glutaconate CoA-transferase, subunit A: N015_21215; glutaconate CoA-transferase, subunit B: N015_21210.
- Acrylic acid <=> Acrylamide. Acrylic acid + Ammonia <=> Acrylamide + H2O (R05551, EC 3.5.1.4). Catalysed by amidase: N015_11650, N015_15750, N015_18585.
- 3'-Phosphoadenylyl sulfate <=> Adenylyl sulfate. 3'-Phosphoadenylyl sulfate + H2O <=> Adenylyl sulfate + Orthophosphate (R00508, EC 3.1.3.7). Catalysed by 3'(2'), 5'-bisphosphate nucleotidase: cysQ (N015_01680).
- O-Succinyl-L-homoserine + Hydrogen sulfide <=> L-Homocysteine + Succinate (R01288, EC 2.5.1.-). Catalysed by O-succinylhomoserine sulfhydrylase: N015_08855.
- Hydrogen sulfide <=> Polysulfide. n Hydrogen sulfide + n Quinone <=> Polysulfide + n Hydroquinone (R10152, EC 1.8.5.4). Catalysed by sulfide:quinone oxidoreductase: N015_00025.
- Thiosulfate <=> Sulfite. Thiosulfate + Cyanide ion <=> Sulfite + Thiocyanate (R01931, EC 2.8.1.1). Catalysed by thiosulfate/3-mercaptopyruvate sulfurtransferase: N015_02740; thiosulfate sulfurtransferase: glpE (N015_23975).
- D-Glucose 1-phosphate <=> UDP-glucose. UTP + D-Glucose 1-phosphate <=> Diphosphate + UDP-glucose (R00289, EC 2.7.7.9). Catalysed by UTP--glucose-1-phosphate uridylyltransferase: galU (N015_12325).
- UDP-glucose <=> UDP-glucuronate. UDP-glucose + H2O + 2 NAD+ <=> UDP-glucuronate + 2 NADH + 2 H+ (R00286, EC 1.1.1.22). Catalysed by UDPglucose 6-dehydrogenase: N015_24180.
- O-Phospho-L-serine <=> L-Serine. O-Phospho-L-serine + H2O <=> L-Serine + Orthophosphate (R00582, EC 3.1.3.3). Catalysed by phosphoserine phosphatase: serB (N015_03360); phosphoserine / homoserine phosphotransferase: thrH (N015_16515).
- (R)-Lactate <=> Pyruvate. (R)-Lactate + NAD+ <=> Pyruvate + NADH + H+ (R00704, EC 1.1.1.28). Catalysed by D-lactate dehydrogenase: N015_19545.
- Ethanol <=> Acetaldehyde. Ethanol + NADP+ <=> Acetaldehyde + NADPH + H+ (R00746, EC 1.1.1.2). Catalysed by alcohol dehydrogenase (NADP+): N015_14770, N015_16990.
- Ethanol <=> Acetaldehyde. Ethanol + NAD+ <=> Acetaldehyde + NADH + H+ (R00754, EC 1.1.1.1). Catalysed by alcohol dehydrogenase: N015_07815; S-(hydroxymethyl)glutathione dehydrogenase / alcohol dehydrogenase: N015_07455; alcohol dehydrogenase, propanol-preferring: adhP (N015_13935).
- D-Fructose 1-phosphate <=> Glycerone phosphate. D-Fructose 1-phosphate <=> Glycerone phosphate + D-Glyceraldehyde (R02568, EC 4.1.2.13). Catalysed by fructose-bisphosphate aldolase, class II: fba.
- alpha-D-Glucose <=> beta-D-Glucose (R01602, EC 5.1.3.3). Catalysed by aldose 1-epimerase: N015_15070, N015_26315.
- beta-D-Glucose <=> D-Glucono-1,5-lactone. beta-D-Glucose + NAD+ <=> D-Glucono-1,5-lactone + NADH + H+ (R01520, EC 1.1.1.47). Catalysed by glucose 1-dehydrogenase: N015_15525.
- D-Glucono-1,5-lactone <=> D-Gluconic acid. D-Glucono-1,5-lactone + H2O <=> D-Gluconic acid (R01519, EC 3.1.1.17). Catalysed by gluconolactonase: N015_11745, N015_12610.
- beta-D-Glucose <=> D-Glucono-1,5-lactone. beta-D-Glucose + NADP+ <=> D-Glucono-1,5-lactone + NADPH + H+ (R01521, EC 1.1.1.47). Catalysed by glucose 1-dehydrogenase: N015_15525.
- beta-D-Glucose <=> beta-D-Glucose 6-phosphate. ATP + beta-D-Glucose <=> ADP + beta-D-Glucose 6-phosphate (R01600, EC 2.7.1.2). Catalysed by glucokinase: N015_06230.
- alpha-D-Glucose <=> alpha-D-Glucose 6-phosphate. ATP + alpha-D-Glucose <=> ADP + alpha-D-Glucose 6-phosphate (R01786, EC 2.7.1.2). Catalysed by glucokinase: N015_06230.
- D-Glucose 1-phosphate <=> alpha-D-Glucose 6-phosphate (R00959, EC 5.4.2.2). Catalysed by phosphoglucomutase: N015_12710; phosphomannomutase / phosphoglucomutase: N015_00145.
- myo-Inositol <=> 2,4,6/3,5-Pentahydroxycyclohexanone. myo-Inositol + NAD+ <=> 2,4,6/3,5-Pentahydroxycyclohexanone + NADH + H+ (R01183, EC 1.1.1.18). Catalysed by myo-inositol 2-dehydrogenase / D-chiro-inositol 1-dehydrogenase: N015_10720.
- 2,4,6/3,5-Pentahydroxycyclohexanone <=> 3D-3,5/4-Trihydroxycyclohexane-1,2-dione. 2,4,6/3,5-Pentahydroxycyclohexanone <=> 3D-3,5/4-Trihydroxycyclohexane-1,2-dione + H2O (R02782, EC 4.2.1.44). Catalysed by inosose dehydratase: iolE (N015_10695).
- 3D-3,5/4-Trihydroxycyclohexane-1,2-dione <=> 5-Deoxy-D-glucuronate. 3D-3,5/4-Trihydroxycyclohexane-1,2-dione + H2O <=> 5-Deoxy-D-glucuronate (R08603, EC 3.7.1.22). Catalysed by 3D-(3,5/4)-trihydroxycyclohexane-1,2-dione acylhydrolase (decyclizing): iolD (N015_10715).
- 5-Deoxy-D-glucuronate <=> 2-Deoxy-5-keto-D-gluconic acid (R08503, EC 5.3.1.30). Catalysed by 5-deoxy-glucuronate isomerase: iolB (N015_10700).
- 2-Deoxy-5-keto-D-gluconic acid <=> 2-Deoxy-5-keto-D-gluconic acid 6-phosphate. 2-Deoxy-5-keto-D-gluconic acid + ATP <=> 2-Deoxy-5-keto-D-gluconic acid 6-phosphate + ADP (R05661, EC 2.7.1.92). Catalysed by 5-dehydro-2-deoxygluconokinase: iolC (N015_10690).
- Pyridoxamine <=> Pyridoxal. Pyridoxamine + H2O + Oxygen <=> Pyridoxal + Ammonia + Hydrogen peroxide (R01710, EC 1.4.3.5). Catalysed by pyridoxamine 5'-phosphate oxidase: pdxH (N015_20275).
- Pyridoxine <=> Pyridoxal. Pyridoxine + Oxygen <=> Pyridoxal + Hydrogen peroxide (R01711, EC 1.4.3.5). Catalysed by pyridoxamine 5'-phosphate oxidase: pdxH.
- L-Homoserine <=> O-Phospho-L-homoserine. ATP + L-Homoserine <=> ADP + O-Phospho-L-homoserine (R01771, EC 2.7.1.39). Catalysed by phosphoserine / homoserine phosphotransferase: thrH; homoserine kinase type II: N015_00365.
- O-Phospho-L-homoserine <=> L-Threonine. O-Phospho-L-homoserine + H2O <=> L-Threonine + Orthophosphate (R01466, EC 4.2.3.1). Catalysed by threonine synthase: N015_07055.
- L-Threonine <=> Glycine. L-Threonine <=> Glycine + Acetaldehyde (R00751, EC 4.1.2.48). Catalysed by threonine aldolase: ltaE (N015_18860), N015_24520.
- L-Homoserine <=> L-Aspartate 4-semialdehyde. L-Homoserine + NAD+ <=> L-Aspartate 4-semialdehyde + NADH + H+ (R01773, EC 1.1.1.3). Catalysed by homoserine dehydrogenase: N015_07050.
- L-Homoserine <=> L-Aspartate 4-semialdehyde. L-Homoserine + NADP+ <=> L-Aspartate 4-semialdehyde + NADPH + H+ (R01775, EC 1.1.1.3). Catalysed by homoserine dehydrogenase: N015_07050.
- L-Homoserine <=> O-Succinyl-L-homoserine. Succinyl-CoA + L-Homoserine <=> CoA + O-Succinyl-L-homoserine (R01777, EC 2.3.1.46). Catalysed by homoserine O-acetyltransferase/O-succinyltransferase: N015_02855, N015_12915.
- (4R,7R)-4-Isopropenyl-7-methyl-2-oxo-oxepanone <=> (3R)-6-Hydroxy-3-isopropenyl-heptanoate. (4R,7R)-4-Isopropenyl-7-methyl-2-oxo-oxepanone + H2O <=> (3R)-6-Hydroxy-3-isopropenyl-heptanoate (R06390, EC 3.1.1.83). Catalysed by epsilon-lactone hydrolase: N015_17325.
- epsilon-Caprolactone <=> 6-Hydroxyhexanoic acid. epsilon-Caprolactone + H2O <=> 6-Hydroxyhexanoic acid (R03751, EC 3.1.1.17, 3.1.1.83). Catalysed by gluconolactonase: N015_11745, N015_12610; epsilon-lactone hydrolase: N015_17325.
- N-Succinyl-LL-2,6-diaminoheptanedioate <=> LL-2,6-Diaminoheptanedioate. N-Succinyl-LL-2,6-diaminoheptanedioate + H2O <=> Succinate + LL-2,6-Diaminoheptanedioate (R02734, EC 3.5.1.18). Catalysed by succinyl-diaminopimelate desuccinylase: dapE (N015_07280).
- LL-2,6-Diaminoheptanedioate <=> meso-2,6-Diaminoheptanedioate (R02735, EC 5.1.1.7). Catalysed by diaminopimelate epimerase: dapF (N015_25925).
- meso-2,6-Diaminoheptanedioate <=> L-Lysine. meso-2,6-Diaminoheptanedioate <=> L-Lysine + CO2 (R00451, EC 4.1.1.20). Catalysed by diaminopimelate decarboxylase: lysA (N015_00765), lysA (N015_25920).
- 4-Hydroxy-3-methoxy-benzaldehyde <=> Vanillate. 4-Hydroxy-3-methoxy-benzaldehyde + NAD+ + H2O <=> Vanillate + NADH + H+ (R05699, EC 1.2.1.67). Catalysed by vanillin dehydrogenase: N015_13615.
- Vanillate <=> 3,4-Dihydroxybenzoate. Vanillate + Oxygen + NADH + H+ <=> 3,4-Dihydroxybenzoate + NAD+ + H2O + Formaldehyde (R05274, EC 1.14.13.82). Catalysed by vanillate monooxygenase: N015_13745; vanillate monooxygenase ferredoxin subunit: N015_13740.
- D-Fructose <=> D-Fructose 1-phosphate. Protein N(pi)-phospho-L-histidine + D-Fructose <=> Protein histidine + D-Fructose 1-phosphate (R03232, EC 2.7.1.202). Catalysed by fructose PTS system EIIBC or EIIC component: N015_22175.
- 2-Carboxy-2,5-dihydro-5-oxofuran-2-acetate <=> 3-Carboxy-cis,cis-muconate (R03307, EC 5.5.1.2). Catalysed by 3-carboxy-cis,cis-muconate cycloisomerase: N015_16095.
- 2-Carboxy-2,5-dihydro-5-oxofuran-2-acetate <=> 2-Oxo-2,3-dihydrofuran-5-acetate. 2-Carboxy-2,5-dihydro-5-oxofuran-2-acetate <=> 2-Oxo-2,3-dihydrofuran-5-acetate + CO2 (R03470, EC 4.1.1.44). Catalysed by 4-carboxymuconolactone decarboxylase: N015_12625, N015_13910, pcaC (N015_16090), N015_22160.
- D-Allose 6-phosphate <=> D-Allulose 6-phosphate (R09030, EC 5.3.1.6). Catalysed by ribose 5-phosphate isomerase B: rpiB.
- 3-Hydroxy-3-(4-methylpent-3-en-1-yl)glutaryl-CoA <=> 7-Methyl-3-oxo-6-octenoyl-CoA. 3-Hydroxy-3-(4-methylpent-3-en-1-yl)glutaryl-CoA <=> 7-Methyl-3-oxo-6-octenoyl-CoA + Acetate (R08090, EC 4.1.3.4). Catalysed by hydroxymethylglutaryl-CoA lyase: N015_14560.
- 7-Methyl-3-oxo-6-octenoyl-CoA <=> 5-Methylhex-4-enoyl-CoA + Acetyl-CoA. 7-Methyl-3-oxo-6-octenoyl-CoA + CoA <=> 5-Methylhex-4-enoyl-CoA + Acetyl-CoA (R08091, EC 2.3.1.16). Catalysed by acetyl-CoA acyltransferase: fadA.
- (2E)-5-Methylhexa-2,4-dienoyl-CoA <=> 3-Hydroxy-5-methylhex-4-enoyl-CoA. (2E)-5-Methylhexa-2,4-dienoyl-CoA + H2O <=> 3-Hydroxy-5-methylhex-4-enoyl-CoA (R08093, EC 4.2.1.17). Catalysed by enoyl-CoA hydratase: N015_12075; 3-hydroxyacyl-CoA dehydrogenase / enoyl-CoA hydratase / 3-hydroxybutyryl-CoA epimerase / enoyl-CoA isomerase: fadB.
- 3-Hydroxy-5-methylhex-4-enoyl-CoA <=> 5-Methyl-3-oxo-4-hexenoyl-CoA. 3-Hydroxy-5-methylhex-4-enoyl-CoA + NAD+ <=> 5-Methyl-3-oxo-4-hexenoyl-CoA + NADH + H+ (R08094, EC 1.1.1.35). Catalysed by 3-hydroxyacyl-CoA dehydrogenase / enoyl-CoA hydratase / 3-hydroxybutyryl-CoA epimerase / enoyl-CoA isomerase: fadB.
- 5-Methyl-3-oxo-4-hexenoyl-CoA <=> 3-Methylcrotonyl-CoA. 5-Methyl-3-oxo-4-hexenoyl-CoA + CoA <=> 3-Methylcrotonyl-CoA + Acetyl-CoA (R08095, EC 2.3.1.16). Catalysed by acetyl-CoA acyltransferase: fadA.
- O-Phospho-L-serine <=> 3-Phosphonooxypyruvate. O-Phospho-L-serine + 2-Oxoglutarate <=> 3-Phosphonooxypyruvate + L-Glutamate (R04173, EC 2.6.1.52). Catalysed by phosphoserine aminotransferase: serC (N015_19265).
- 2,3,4,5-Tetrahydrodipicolinate <=> (2S,4S)-4-Hydroxy-2,3,4,5-tetrahydrodipicolinate. 2,3,4,5-Tetrahydrodipicolinate + NAD+ + H2O <=> (2S,4S)-4-Hydroxy-2,3,4,5-tetrahydrodipicolinate + NADH + H+ (R04198, EC 1.17.1.8). Catalysed by 4-hydroxy-tetrahydrodipicolinate reductase: dapB (N015_04895).
- 2,3,4,5-Tetrahydrodipicolinate <=> (2S,4S)-4-Hydroxy-2,3,4,5-tetrahydrodipicolinate. 2,3,4,5-Tetrahydrodipicolinate + NADP+ + H2O <=> (2S,4S)-4-Hydroxy-2,3,4,5-tetrahydrodipicolinate + NADPH + H+ (R04199, EC 1.17.1.8). Catalysed by 4-hydroxy-tetrahydrodipicolinate reductase: dapB.
- Protoanemonin <=> cis-Acetylacrylate. Protoanemonin + H2O <=> cis-Acetylacrylate (R05510, EC 3.1.1.45). Catalysed by carboxymethylenebutenolidase: N015_14255.
- 2-Pyrone-4,6-dicarboxylate <=> (1E)-4-Oxobut-1-ene-1,2,4-tricarboxylate. 2-Pyrone-4,6-dicarboxylate + H2O <=> (1E)-4-Oxobut-1-ene-1,2,4-tricarboxylate (R04277, EC 3.1.1.57). Catalysed by 2-pyrone-4,6-dicarboxylate lactonase: N015_12615.
- 2,3,4,5-Tetrahydrodipicolinate <=> N-Succinyl-2-L-amino-6-oxoheptanedioate. Succinyl-CoA + 2,3,4,5-Tetrahydrodipicolinate + H2O <=> CoA + N-Succinyl-2-L-amino-6-oxoheptanedioate (R04365, EC 2.3.1.117). Catalysed by 2,3,4,5-tetrahydropyridine-2,6-dicarboxylate N-succinyltransferase: dapD (N015_07300).
- N-Succinyl-LL-2,6-diaminoheptanedioate <=> N-Succinyl-2-L-amino-6-oxoheptanedioate. N-Succinyl-LL-2,6-diaminoheptanedioate + 2-Oxoglutarate <=> N-Succinyl-2-L-amino-6-oxoheptanedioate + L-Glutamate (R04475, EC 2.6.1.17). Catalysed by acetylornithine/N-succinyldiaminopimelate aminotransferase: N015_15145; N-succinyldiaminopimelate aminotransferase: dapC (N015_07320).
- cis-4-Carboxymethylenebut-2-en-4-olide <=> 2-Maleylacetate. cis-4-Carboxymethylenebut-2-en-4-olide + H2O <=> 2-Maleylacetate (R03893, EC 3.1.1.45). Catalysed by carboxymethylenebutenolidase: N015_14255.
- Chloroacetaldehyde <=> Chloroacetic acid. Chloroacetaldehyde + NAD+ + H2O <=> Chloroacetic acid + NADH + H+ (R05286, EC 1.2.1.3). Catalysed by aldehyde dehydrogenase (NAD+): N015_09985, N015_18405.
- Chloroacetic acid <=> Glycolate. Chloroacetic acid + H2O <=> Glycolate + Hydrochloric acid (R05287, EC 3.8.1.2). Catalysed by 2-haloacid dehalogenase: N015_12400, N015_13980, N015_25490.
- trans-3-Chloro-2-propene-1-ol <=> trans-3-Chloroallyl aldehyde. trans-3-Chloro-2-propene-1-ol + NAD+ <=> trans-3-Chloroallyl aldehyde + NADH + H+ (R05233, EC 1.1.1.1). Catalysed by alcohol dehydrogenase: N015_07815; S-(hydroxymethyl)glutathione dehydrogenase / alcohol dehydrogenase: N015_07455; alcohol dehydrogenase, propanol-preferring: adhP.
- trans-3-Chloroallyl aldehyde <=> trans-3-Chloroacrylic acid. trans-3-Chloroallyl aldehyde + H2O <=> trans-3-Chloroacrylic acid + 2 H+ (R05237, EC 1.2.1.3). Catalysed by aldehyde dehydrogenase (NAD+): N015_09985, N015_18405.
- cis-3-Chloro-2-propene-1-ol <=> cis-3-Chloroallyl aldehyde. cis-3-Chloro-2-propene-1-ol + NAD+ <=> cis-3-Chloroallyl aldehyde + NADH + H+ (R05234, EC 1.1.1.1). Catalysed by alcohol dehydrogenase: N015_07815; S-(hydroxymethyl)glutathione dehydrogenase / alcohol dehydrogenase: N015_07455; alcohol dehydrogenase, propanol-preferring: adhP.
- cis-3-Chloroallyl aldehyde <=> cis-3-Chloroacrylic acid. cis-3-Chloroallyl aldehyde + H2O <=> cis-3-Chloroacrylic acid + 2 H+ (R05238, EC 1.2.1.3). Catalysed by aldehyde dehydrogenase (NAD+): N015_09985, N015_18405.
- Benzoylacetyl-CoA <=> Benzoyl-CoA. Benzoylacetyl-CoA + CoA <=> Benzoyl-CoA + Acetyl-CoA (R05506, EC 2.3.1.16). Catalysed by acetyl-CoA acyltransferase: fadA.
- cis-2-Chloro-4-carboxymethylenebut-2-en-1,4-olide <=> 2-Chloromaleylacetate. cis-2-Chloro-4-carboxymethylenebut-2-en-1,4-olide + H2O <=> 2-Chloromaleylacetate (R05511, EC 3.1.1.45). Catalysed by carboxymethylenebutenolidase: N015_14255.
- trans-4-Carboxymethylenebut-2-en-4-olide <=> 2-Maleylacetate. trans-4-Carboxymethylenebut-2-en-4-olide + H2O <=> 2-Maleylacetate (R06838, EC 3.1.1.45). Catalysed by carboxymethylenebutenolidase: N015_14255.
- Urea-1-carboxylate <=> CO2. Urea-1-carboxylate + H2O <=> 2 CO2 + 2 Ammonia (R00005, EC 3.5.1.54). Catalysed by allophanate hydrolase: atzF (N015_04725), atzF (N015_20945).
- Biuret <=> Urea-1-carboxylate. Biuret + H2O <=> Urea-1-carboxylate + Ammonia (R05563, EC 3.5.1.84). Catalysed by biuret amidohydrolase: N015_04700.
- Ferulate <=> Feruloyl-CoA. Ferulate + CoA + ATP <=> Feruloyl-CoA + Products of ATP breakdown (R05744, EC 6.2.1.34). Catalysed by trans-feruloyl-CoA synthase: N015_13620.
- N-Cyclohexylformamide <=> Cyclohexyl isocyanide. N-Cyclohexylformamide <=> Cyclohexyl isocyanide + H2O (R05771, EC 4.2.1.103). Catalysed by cyclohexyl-isocyanide hydratase: N015_18645, N015_18655.
- (4S,7R)-4-Isopropenyl-7-methyl-2-oxo-oxepanone <=> (3S)-6-Hydroxy-3-isopropenyl-heptanoate. (4S,7R)-4-Isopropenyl-7-methyl-2-oxo-oxepanone + H2O <=> (3S)-6-Hydroxy-3-isopropenyl-heptanoate (R06392, EC 3.1.1.83). Catalysed by epsilon-lactone hydrolase: N015_17325.
- 2,5-Dichloro-carboxymethylenebut-2-en-4-olide <=> 2,5-Dichloro-4-oxohex-2-enedioate. 2,5-Dichloro-carboxymethylenebut-2-en-4-olide + H2O <=> 2,5-Dichloro-4-oxohex-2-enedioate (R06835, EC 3.1.1.45). Catalysed by carboxymethylenebutenolidase: N015_14255.
- 1-Hydroxymethylnaphthalene <=> 1-Naphthaldehyde. 1-Hydroxymethylnaphthalene + NAD+ <=> 1-Naphthaldehyde + NADH + H+ (R06917, EC 1.1.1.1). Catalysed by alcohol dehydrogenase: N015_07815; S-(hydroxymethyl)glutathione dehydrogenase / alcohol dehydrogenase: N015_07455; alcohol dehydrogenase, propanol-preferring: adhP.
- (2-Naphthyl)methanol <=> 2-Naphthaldehyde. (2-Naphthyl)methanol + NAD+ <=> 2-Naphthaldehyde + NADH + H+ (R06927, EC 1.1.1.1). Catalysed by alcohol dehydrogenase: N015_07815; S-(hydroxymethyl)glutathione dehydrogenase / alcohol dehydrogenase: N015_07455; alcohol dehydrogenase, propanol-preferring: adhP.
- 2-Phenylacetamide <=> Phenylacetic acid. 2-Phenylacetamide + H2O <=> Phenylacetic acid + Ammonia (R02540, EC 3.5.1.4). Catalysed by amidase: N015_11650, N015_15750, N015_18585.
- Phenylacetonitrile <=> Phenylacetic acid. Phenylacetonitrile + 2 H2O <=> Phenylacetic acid + Ammonia (R07855, EC 3.5.5.1). Catalysed by nitrilase: N015_12060.
- Benzonitrile <=> Benzoate. Benzonitrile + 2 H2O <=> Benzoate + Ammonia (R05591, EC 3.5.5.1). Catalysed by nitrilase: N015_12060.
- Benzamide <=> Benzoate. Benzamide + H2O <=> Benzoate + Ammonia (R05590, EC 3.5.1.4). Catalysed by amidase: N015_11650, N015_15750, N015_18585.
- Trinitrotoluene <=> 4-Hydroxylamino-2,6-dinitrotoluene. Trinitrotoluene + 2 NADPH + 2 H+ <=> 4-Hydroxylamino-2,6-dinitrotoluene + 2 NADP+ + H2O (R08014, EC 1.-.-.-). Catalysed by N-ethylmaleimide reductase: nemA (N015_12460), nemA (N015_12490), nemA (N015_23490).
- Trinitrotoluene <=> 4-Hydroxylamino-2,6-dinitrotoluene. Trinitrotoluene + 2 NADH + 2 H+ <=> 4-Hydroxylamino-2,6-dinitrotoluene + 2 NAD+ + H2O (R08017, EC 1.-.-.-). Catalysed by N-ethylmaleimide reductase: nemA.
- Trinitrotoluene <=> 2-Hydroxylamino-4,6-dinitrotoluene. Trinitrotoluene + 2 NADH + 2 H+ <=> 2-Hydroxylamino-4,6-dinitrotoluene + 2 NAD+ + H2O (R08042, EC 1.-.-.-). Catalysed by N-ethylmaleimide reductase: nemA.
- 5-Fluoromuconolactone <=> 2-Maleylacetate. 5-Fluoromuconolactone + H2O <=> 2-Maleylacetate + Hydrofluoric acid (R08120, EC 3.1.1.45). Catalysed by carboxymethylenebutenolidase: N015_14255.
- 4-Fluoromuconolactone <=> 2-Maleylacetate. 4-Fluoromuconolactone + H2O <=> 2-Maleylacetate + Hydrofluoric acid (R08121, EC 3.1.1.45). Catalysed by carboxymethylenebutenolidase: N015_14255.
- 2,3,5-Trichlorodienelactone <=> 2,3,5-Trichloromaleylacetate. 2,3,5-Trichlorodienelactone + H2O <=> 2,3,5-Trichloromaleylacetate (R09136, EC 3.1.1.45). Catalysed by carboxymethylenebutenolidase: N015_14255.
- 3-Chloro-2-methyldienelactone <=> 3-Chloro-2-methylmaleylacetate. 3-Chloro-2-methyldienelactone + H2O <=> 3-Chloro-2-methylmaleylacetate (R09220, EC 3.1.1.45). Catalysed by carboxymethylenebutenolidase: N015_14255.
- 2-Chloro-5-methyl-cis-dienelactone <=> 2-Chloro-5-methylmaleylacetate. 2-Chloro-5-methyl-cis-dienelactone + H2O <=> 2-Chloro-5-methylmaleylacetate (R09222, EC 3.1.1.45). Catalysed by carboxymethylenebutenolidase: N015_14255.
- 1D-chiro-Inositol <=> 1-Keto-D-chiro-inositol. 1D-chiro-Inositol + NAD+ <=> 1-Keto-D-chiro-inositol + NADH + H+ (R09951, EC 1.1.1.369). Catalysed by myo-inositol 2-dehydrogenase / D-chiro-inositol 1-dehydrogenase: N015_10720.
- 1-Keto-D-chiro-inositol <=> 2,4,6/3,5-Pentahydroxycyclohexanone (R09952, EC 5.3.99.11). Catalysed by 2-keto-myo-inositol isomerase: N015_10710.
- Methanesulfonic acid <=> Sulfite. Methanesulfonic acid + Reduced FMN + Oxygen <=> FMN + Sulfite + H2O + Formaldehyde (R10206, EC 1.14.14.34, 1.14.14.5). Catalysed by FMN reductase: ssuE (N015_10915); alkanesulfonate monooxygenase: ssuD (N015_10830), N015_18980.
- 3,24-Dioxocholest-4-en-26-oyl-CoA <=> 3-Oxochol-4-en-24-oyl-CoA. 3,24-Dioxocholest-4-en-26-oyl-CoA + CoA <=> 3-Oxochol-4-en-24-oyl-CoA + Propanoyl-CoA (R13467, EC 2.3.1.16). Catalysed by acetyl-CoA acyltransferase: fadA.
- 3,22-Dioxochol-4-en-24-oyl-CoA <=> 3-Oxopregnene-20-carboxyl-CoA. 3,22-Dioxochol-4-en-24-oyl-CoA + CoA <=> 3-Oxopregnene-20-carboxyl-CoA + Acetyl-CoA (R13471, EC 2.3.1.16). Catalysed by acetyl-CoA acyltransferase: fadA.
- 3-[(3aS,4S,5R,7aS)-5-Hydroxy-7a-methyl-1-oxooctahydro-1H-inden-4-yl]-3-oxopropanoyl-CoA <=> (3aS,4S,5R,7aS)-5-Hydroxy-7a-methyl-1-oxooctahydro-1H-indene-4-carboxyl-CoA + Acetyl-CoA. 3-[(3aS,4S,5R,7aS)-5-Hydroxy-7a-methyl-1-oxooctahydro-1H-inden-4-yl]-3-oxopropanoyl-CoA + CoA <=> (3aS,4S,5R,7aS)-5-Hydroxy-7a-methyl-1-oxooctahydro-1H-indene-4-carboxyl-CoA + Acetyl-CoA (R13479, EC 2.3.1.16). Catalysed by acetyl-CoA acyltransferase: fadA.
- 9-Carboxy-6-methyl-3,7-dioxononanoyl-CoA <=> 7-Carboxy-4-methyl-5-oxoheptanoyl-CoA. 9-Carboxy-6-methyl-3,7-dioxononanoyl-CoA + CoA <=> 7-Carboxy-4-methyl-5-oxoheptanoyl-CoA + Acetyl-CoA (R13483, EC 2.3.1.16). Catalysed by acetyl-CoA acyltransferase: fadA.
- Guanidine <=> Carboxyguanidine. ATP + Guanidine + HCO3- <=> ADP + Orthophosphate + Carboxyguanidine (R13626, EC 6.3.4.26). Catalysed by urea/guanidine carboxylase: uca (N015_20940).
- Carboxyguanidine <=> Urea-1-carboxylate. Carboxyguanidine + H2O <=> Urea-1-carboxylate + Ammonia (R13628, EC 3.5.1.140). Catalysed by carboxyguanidine deiminase: N015_20930; carboxyguanidine deiminase: N015_20935.
- Triuret <=> 1-Carboxybiuret. Triuret + H2O <=> 1-Carboxybiuret + Ammonia (R13636, EC 3.5.2.-). Catalysed by triuret hydrolase: N015_04690.

Other genes on the map
- fdx (N015_06785): ISC system 2Fe-2S type ferredoxin [K04755]
- sfnG (N015_15620): dimethyl sulfone monooxygenase SfnG [K17228; EC 1.14.14.35]
- N015_13610: p-hydroxycinnamoyl CoA hydratase/lyase [K18383; EC 4.1.2.61]

Modules complete in this genome
- Pentose phosphate pathway (Pentose phosphate cycle) (M00004)
- Pentose phosphate pathway, oxidative phase, glucose-6P => ribulose-5P (M00006)
- Pentose phosphate pathway, non-oxidative phase, fructose-6P => ribose-5P (M00007)
- Entner-Doudoroff pathway, glucose-6P => glyceraldehyde-3P + pyruvate (M00008)
- Assimilatory sulfate reduction, sulfate => H2S (M00176)
- Lysine degradation, bacteria, L-lysine => glutarate => succinate/acetyl-CoA (M00957)
- Methylcitrate cycle (M00982)
